# Cardiolipin Biosynthesis CL(15:1(11Z)/15:1(9Z)/18:0/24:1(11Z)) (SMP0011130, PW011988)

Organism: Saccharomyces cerevisiae
Category: Metabolic

## Summary
The biosynthesis of cardiolipin (CL) begins in the endoplasmic reticulum. Glycerone phosphate interacts with an NADPH resulting in the release of NADP and glycerol 3-phosphate. Glycerol 3-phosphate reacts with glycerol-3-phosphate O-acyltransferase resulting in the release of 1-acyl-sn-glycerol 3-phosphate (lysophosphatidic acid or LysoPA). The resulting compound reacts with an acyl-CoA via lysophosphatidate acyltransferase, resulting in the release of a phosphatidic acid (PA or 1,2-diacyl-sn-glycerol 3-phosphate). Phosphatidic acid is transported to the mitochondrial outer membrane. Once in, it gets transported into the mitochondrial inner membrane. The phosphatidic acid reacts with cytidine triphosphate through a phosphatidate cytidyltransferase resulting in the release of a CDP-diacylglycerol (CDP-DG). The resulting compound reacts with a glycerol 3-phosphate through a CDP-diacylglycerol-glycerol-3-phosphate 3-phosphatidyltransferase resulting in the release of cytidine monophosphate and phosphatidylglycerophosphate (PGP). PGP reacts with phosphatidylglycerophosphatase GEP4 resulting in the release of phosphatidylglycerol (PG). PG reacts with a CDP-DG through a cardiolipin synthase resulting in the release of CL and cytidine monophosphate. Cardiolipin remodelling begins with the removal of an acyl chain to form 1-monolysocardiolipin (1-MLCL) via the lipase Cld1p. This is followed by the enzyme Taz1p transferring an acyl chain from a phospholipid (e.g. phosphatidylcholine) to reform cardiolipin.

## Proteins
Glycerol-3-phosphate O-acyltransferase 2 (GPT2, P36148); Glycerol-3-phosphate O-acyltransferase 1 (SCT1, P32784); acyl-CoA:lyso-phospholipid acyltransferase (ALE1, Q08548); Probable 1-acyl-sn-glycerol-3-phosphate acyltransferase (SLC1, P33333); Lipase 4 (TGL4, P36165); Lysophosphatidic acid:oleoyl-CoA acyltransferase 1 (LOA1, Q06508); Lipase 5 (TGL5, Q12043); CDP-diacylglycerol--glycerol-3-phosphate 3-phosphatidyltransferase (PGS1, P25578); Phosphatidate cytidylyltransferase, mitochondrial (TAM41, P53230); Phosphatidylglycerophosphatase GEP4, mitochondrial (GEP4, P38812); Protein UPS1, mitochondrial (UPS1, Q05776); Mitochondrial distribution and morphology protein 34 (MDM34, P53083); Phosphatidate cytidylyltransferase (CDS1, P38221); Mitochondrial distribution and morphology protein 35 (MDM35, O60200); Maintenance of mitochondrial morphology protein 1 (MMM1, P41800); Mitochondrial distribution and morphology protein 10 (MDM10, P18409); Mitochondrial distribution and morphology protein 12 (MDM12, Q92328); Cardiolipin synthase (CMP-forming) (CRD1, Q07560); lipase Cldp1 (CENPK1137D_3078, N1P9W4); transacylase Taz1p (CENPK1137D_1833, N1NWI7)

## Metabolites
(2E)-Hexadecenoyl-CoA; 1-MLCL(0:0/16:0/16:0/16:0); 1-palmitoylglycerol 3-phosphate; 2-MLCL(16:0/16:0/16:0/0:0); CDP-DG(15:1(11Z)/15:1(9Z)); CDP-DG(18:0/24:1(11Z)); CL(15:1(11Z)/15:1(9Z)/18:0/24:1(11Z)); Coenzyme A; Cytidine monophosphate; Cytidine triphosphate; Glycerol 3-phosphate; Glycerone phosphate; Hydrogen Ion; NADP; NADPH; PA(15:1(11Z)/15:1(9Z)); PG(15:1(11Z)/15:1(9Z)); PGP(15:1(11Z)/15:1(9Z)); Palmityl-CoA; Phosphate; Pyrophosphate; Water

## Reactions
1. Hydrogen Ion + Glycerone phosphate + NADPH => NADP + Glycerol 3-phosphate
2. (2E)-Hexadecenoyl-CoA + Glycerol 3-phosphate => Coenzyme A + 1-palmitoylglycerol 3-phosphate; catalysed by Glycerol-3-phosphate O-acyltransferase (GPT2, SCT1)
3. Palmityl-CoA + 1-palmitoylglycerol 3-phosphate => Coenzyme A + PA(15:1(11Z)/15:1(9Z)); catalysed by oleoyl-CoA: lysophosphatidate acyltransferase (LOA1, ALE1, TGL4, SLC1, TGL5)
4. Transport: PA(15:1(11Z)/15:1(9Z)) [Endoplasmic Reticulum] => PA(15:1(11Z)/15:1(9Z)) [Mitochondrial Outer Membrane]; transporter: ERMES COMPLEX (MMM1, MDM12, MDM10, MDM34)
5. Transport: PA(15:1(11Z)/15:1(9Z)) [Mitochondrial Outer Membrane] => PA(15:1(11Z)/15:1(9Z)) [Inner Membrane]; transporter: Ups1/Mdm35p heterodimer (UPS1, MDM35)
6. Cytidine triphosphate + PA(15:1(11Z)/15:1(9Z)) + Hydrogen Ion => CDP-DG(15:1(11Z)/15:1(9Z)) + Pyrophosphate; catalysed by Phosphatidate cytidylyltransferase (CDS1, TAM41); EC 2.7.7.41
7. CDP-DG(15:1(11Z)/15:1(9Z)) + Glycerol 3-phosphate => Cytidine monophosphate + Hydrogen Ion + PGP(15:1(11Z)/15:1(9Z)); catalysed by CDP-diacylglycerol--glycerol-3-phosphate 3-phosphatidyltransferase (PGS1); EC 2.7.8.5
8. Water + PGP(15:1(11Z)/15:1(9Z)) => PG(15:1(11Z)/15:1(9Z)) + Phosphate; catalysed by Phosphatidylglycerophosphatase GEP4, mitochondrial (GEP4); EC 3.1.3.27
9. PG(15:1(11Z)/15:1(9Z)) + CDP-DG(18:0/24:1(11Z)) => Cytidine monophosphate + Hydrogen Ion + CL(15:1(11Z)/15:1(9Z)/18:0/24:1(11Z)); catalysed by Cardiolipin synthase (CMP-forming) (CRD1); EC 2.7.8.41
10. CL(15:1(11Z)/15:1(9Z)/18:0/24:1(11Z)) => CL(15:1(11Z)/15:1(9Z)/18:0/24:1(11Z)) (the change is not specified)
11. CL(15:1(11Z)/15:1(9Z)/18:0/24:1(11Z)) => 1-MLCL(0:0/16:0/16:0/16:0); catalysed by lipase Cldp1 (CENPK1137D_3078)
12. 1-MLCL(0:0/16:0/16:0/16:0) => 2-MLCL(16:0/16:0/16:0/0:0)
13. 2-MLCL(16:0/16:0/16:0/0:0) => 2-MLCL(16:0/16:0/16:0/0:0) (the change is not specified)
14. 2-MLCL(16:0/16:0/16:0/0:0) => CL(15:1(11Z)/15:1(9Z)/18:0/24:1(11Z)); catalysed by transacylase Taz1p (CENPK1137D_1833)